Glycolysis / Gluconeogenesis in Rattus norvegicus
Subsystem of Path2Models BMID000000140404, a genome-scale metabolic model of Rattus norvegicus. It holds 41 reactions and 90 genes.
The model assigns no subsystems; reactions are grouped by the KEGG pathway of their KEGG reaction, so a group may be only a fragment of its pathway. Arrows are two-way because the pipeline did not curate directions.

- D-fructofuranose 1,6-bisphosphate(4-) <-> D-glyceraldehyde 3-phosphate + glycerone phosphate in the intracellular. D-fructose-1,6-bisphosphate D-glyceraldehyde-3-phosphate-lyase (glycerone-phosphate-forming) (EC 4.1.2.13), encoded by Aldoa or Aldob or Aldoc or Aldoart2.
- H(+) + NADH(2-) + 3-phosphonato-D-glyceroyl phosphate(4-) <-> D-glyceraldehyde 3-phosphate + NAD(+) + phosphate in the intracellular. D-glyceraldehyde-3-phosphate:NAD+ oxidoreductase (phosphorylating) (EC 1.2.1.12, 1.2.1.13, 1.2.1.59), encoded by Gapdh or Gapdhl10 or 293876 or Gapdhl9 or Gapdhl6 or Gapdhl3 or 498019 or 498099 or Gapdh-ps118 or 500983 or Gapdhs or 685186 or 688783.
- glycerone phosphate <-> D-glyceraldehyde 3-phosphate in the intracellular. D-glyceraldehyde-3-phosphate aldose-ketose-isomerase (EC 5.3.1.1), encoded by Tpi1 or LOC246267 or Tpi1 or Tpi1l2 or Tpi1l1.
- H(+) + 3-phosphonato-D-glyceroyl phosphate(4-) + NADPH <-> NADP(+) + D-glyceraldehyde 3-phosphate + phosphate in the intracellular. D-glyceraldehyde-3-phosphate:NADP+ oxidoreductase (phosphorylating) (EC 1.2.1.13, 1.2.1.59), encoded by Gapdh or Gapdhl10 or 293876 or Gapdhl9 or Gapdhl6 or Gapdhl3 or 498019 or 498099 or Gapdh-ps118 or 500983 or Gapdhs or 685186 or 688783.
- H2O + NADP(+) + acetaldehyde <-> 2 H(+) + acetate + NADPH in the intracellular. Acetaldehyde:NADP+ oxidoreductase (EC 1.2.1.3, 1.2.1.4, 1.2.1.5), encoded by Aldh3a1 or Aldh1a3 or Aldh3b1 or Aldh3b3 or Aldh7a1 or Aldh2 or Aldh1b1 or Aldh9a1 or Aldh3a2.
- H2O + acetaldehyde + NAD(+) <-> 2 H(+) + NADH(2-) + acetate in the intracellular. Acetaldehyde:NAD+ oxidoreductase (EC 1.17.1.4, 1.2.1.18, 1.2.1.19, 1.2.1.21, 1.2.1.22, 1.2.1.24, 1.2.1.28, 1.2.1.3, 1.2.1.31, 1.2.1.32, 1.2.1.36, 1.2.1.39, 1.2.1.41, 1.2.1.46, 1.2.1.47, 1.2.1.48, 1.2.1.5, 1.2.1.69, 1.2.1.8, 1.5.1.12), encoded by Aldh7a1 or Aldh2 or Aldh1b1 or Aldh9a1 or Aldh3a2 or Aldh3a1 or Aldh1a3 or Aldh3b1 or Aldh3b3.
- diphosphate(3-) + AMP + acetyl-CoA(4-) <-> CoA + acetate + ATP in the intracellular. Acetate:CoA ligase (AMP-forming) (EC 6.2.1.1), encoded by Acss1 or Acss2.
- CoA + acetate + ATP <-> acetyl-CoA(4-) + ADP + phosphate in the intracellular. Acetate:CoA ligase (ADP-forming) (EC 6.2.1.13), encoded by Acss1 or Acss2.
- dihydrolipoylprotein + acetyl-CoA(4-) <-> CoA + [Dihydrolipoyllysine-residue acetyltransferase] S-acetyldihydrolipoyllysine in the intracellular. acetyl-CoA:enzyme N6-(dihydrolipoyl)lysine S-acetyltransferase (EC 2.3.1.12), encoded by Dlat.
- H(+) + [Dihydrolipoyllysine-residue acetyltransferase] S-acetyldihydrolipoyllysine + Thiamine diphosphate <-> 2-Hydroxyethyl-ThPP + Enzyme N6-(lipoyl)lysine in the intracellular. R03270 (EC 1.2.4.1), encoded by Pdha2 or Pdhb or Pdha1.
- H(+) + H(+) + pyruvate + Thiamine diphosphate <-> CO(2) + 2-Hydroxyethyl-ThPP in the intracellular. pyruvate:thiamin diphosphate acetaldehydetransferase (decarboxylating) (EC 1.2.4.1, 2.2.1.6, 4.1.1.1), encoded by Pdha2 or Pdhb or Pdha1.
- H(+) + oxaloacetate + GTP <-> CO(2) + GDP(2-) + phosphoenolpyruvate in the intracellular. GTP:oxaloacetate carboxy-lyase (adding GTP;phosphoenolpyruvate-forming) (EC 4.1.1.32), encoded by Pck2 or Pck1.
- H(+) + CO(2) + phosphoenolpyruvate + IDP <-> ITP(3-) + oxaloacetate in the intracellular. ITP:oxaloacetate carboxy-lyase (adding ITP; phosphoenolpyruvate-forming) (EC 4.1.1.32, 4.1.1.49), encoded by Pck2 or Pck1.
- CO(2) + ADP + phosphoenolpyruvate <-> ATP + oxaloacetate in the intracellular. ATP:oxaloacetate carboxy-lyase (transphosphorylating;phosphoenolpyruvate-forming) (EC 4.1.1.49), encoded by Pck2 or Pck1.
- H(+) + CO(2) + reduced ferredoxin + acetyl-CoA(4-) <-> CoA + oxidized ferredoxin + pyruvate in the intracellular. pyruvate:ferredoxin 2-oxidoreductase (CoA-acetylating) (EC 1.2.7.-, 1.2.7.1), encoded by Pdha2 or Pdhb or Pdha1 or Dld or Pdhx or Dlat.
- H(+) + NADH(2-) + pyruvate <-> (S)-lactate + NAD(+) in the intracellular. (S)-Lactate:NAD+ oxidoreductase (EC 1.1.1.27), encoded by Ldha or Ldhb or Ldhc or Ldhal6b or Ldhal1.
- H(+) + NADH(2-) + acetaldehyde <-> ethanol + NAD(+) in the intracellular. ethanol:NAD+ oxidoreductase (EC 1.1.1.1, 1.1.1.6, 1.1.1.71, 1.1.1.78), encoded by Adh5 or Adh7 or Adh1c or Adh4 or Adh6 or Akr1a1.
- H(+) + NADPH + acetaldehyde <-> ethanol + NADP(+) in the intracellular. Ethanol:NADP+ oxidoreductase (EC 1.1.1.1, 1.1.1.184, 1.1.1.191, 1.1.1.2, 1.1.1.21, 1.1.1.215, 1.1.1.263, 1.1.1.265, 1.1.1.283, 1.1.1.71, 1.1.1.72, 1.1.1.79, 1.1.1.91), encoded by Akr1a1 or Adh5 or Adh7 or Adh1c or Adh4 or Adh6.
- 2 H(+) + 2 ferrocytochrome c + acetaldehyde <-> 2 ferricytochrome c + ethanol in the intracellular. ethanol:cytochrome c oxidoreductase (EC 1.1.2.8), encoded by Adh5 or Adh7 or Adh1c or Adh4 or Adh6 or Akr1a1.
- 2 H(+) + 2 a reduced cytochrome cL + acetaldehyde <-> ethanol + 2 Cytochrome cL in the intracellular. ethanol:cytochrome c oxidoreductase (EC 1.1.2.7), encoded by Adh5 or Adh7 or Adh1c or Adh4 or Adh6 or Akr1a1.
- H(+) + NADH(2-) + Enzyme N6-(lipoyl)lysine <-> dihydrolipoylprotein + NAD(+) in the intracellular. enzyme N6-(dihydrolipoyl)lysine:NAD+ oxidoreductase (EC 1.8.1.4), encoded by Dld or Ogdhl or Dlst or Ogdh.
- pyruvate + ATP <-> H(+) + ADP + phosphoenolpyruvate in the intracellular. ATP:pyruvate 2-O-phosphotransferase (EC 2.7.1.40), encoded by Pkm-ps20 or Pklr or Pkm or Nme7 or Nme1 or Nme6 or Nme4 or Nme5 or Nme2 or Nme3.
- H2O + phosphoenolpyruvate <-> 2-phospho-D-glycerate in the intracellular. 2-phospho-D-glycerate hydro-lyase (phosphoenolpyruvate-forming) (EC 4.2.1.11), encoded by Eno2 or Eno1 or Eno2 or Eno3.
- 3-phospho-D-glycerate <-> 2-phospho-D-glycerate in the intracellular. 2-Phospho-D-glycerate 2,3-phosphomutase (EC 5.4.2.1, 5.4.2.4), encoded by Pgam1 or Pgam2 or Bpgm.
- H(+) + D-fructofuranose 1,6-bisphosphate(4-) + ADP <-> ATP + beta-D-fructofuranose 6-phosphate(2-) in the intracellular. ATP:D-fructose-6-phosphate 1-phosphotransferase (EC 2.7.1.11), encoded by Pfkl or Pfkp or Pfkm or Fbp2 or Fbp1.
- H2O + D-fructofuranose 1,6-bisphosphate(4-) <-> beta-D-fructofuranose 6-phosphate(2-) + phosphate in the intracellular. D-Fructose-1,6-bisphosphate 1-phosphohydrolase (EC 3.1.3.11), encoded by Fbp2 or Fbp1 or Pfkl or Pfkp or Pfkm.
- beta-D-fructofuranose 6-phosphate(2-) <-> alpha-D-glucose 6-phosphate(2-) in the intracellular. alpha-D-Glucose 6-phosphate ketol-isomerase (EC 5.3.1.9), encoded by Gpi.
- alpha-D-glucose 6-phosphate(2-) <-> alpha-D-glucose 1-phosphate(2-) in the intracellular. alpha-D-Glucose 1-phosphate 1,6-phosphomutase (EC 5.4.2.10, 5.4.2.2, 5.4.2.5, 5.4.2.6, 5.4.2.8), encoded by Pgm1.
- alpha-D-glucose 6-phosphate(2-) <-> beta-D-glucose 6-phosphate(2-) in the intracellular. alpha-D-Glucose 6-phosphate ketol-isomerase (EC 5.1.3.15, 5.3.1.9), encoded by Gpi.
- beta-D-fructofuranose 6-phosphate(2-) <-> beta-D-glucose 6-phosphate(2-) in the intracellular. D-glucose-6-phosphate aldose-ketose-isomerase (EC 5.3.1.9), encoded by Gpi.
- H(+) + beta-D-glucose 6-phosphate(2-) + ADP <-> beta-D-glucose + ATP in the intracellular. ATP:beta-D-glucose 6-phosphotransferase (EC 2.7.1.1, 2.7.1.2), encoded by Hkdc1 or Hk1 or Hk2 or Hk3 or Gck.
- beta-D-glucose <-> alpha-D-glucose in the intracellular. D-glucose 1-epimerase (EC 5.1.3.3), encoded by Galm.
- H(+) + alpha-D-glucose 6-phosphate(2-) + ADP <-> ATP + alpha-D-glucose in the intracellular. ATP:alpha-D-glucose 6-phosphotransferase (EC 2.7.1.1, 2.7.1.2), encoded by Gck or Hkdc1 or Hk1 or Hk2 or Hk3 or G6pc1 or G6pc3 or Adpgk or G6pc2.
- H2O + alpha-D-glucose 6-phosphate(2-) <-> phosphate + alpha-D-glucose in the intracellular. alpha-D-Glucose 6-phosphate phosphohydrolase (EC 3.1.3.9), encoded by G6pc1 or G6pc3 or G6pc2 or Hkdc1 or Gck or Hk1 or Hk2 or Hk3 or Adpgk.
- H(+) + AMP + alpha-D-glucose 6-phosphate(2-) <-> ADP + alpha-D-glucose in the intracellular. ADP:D-glucose 6-phosphotransferase (EC 2.7.1.147), encoded by Adpgk or Hkdc1 or Gck or Hk1 or Hk2 or Hk3 or G6pc1 or G6pc3 or G6pc2.
- an oligophosphate + alpha-D-glucose <-> an oligophosphate + alpha-D-glucose 6-phosphate(2-) in the intracellular. Polyphosphate:D-glucose 6-phosphotransferase (EC 2.7.1.63), encoded by Hkdc1 or Gck or Hk1 or Hk2 or Hk3 or G6pc1 or G6pc3 or Adpgk or G6pc2.
- H(+) + AMP + beta-D-glucose 6-phosphate(2-) <-> beta-D-glucose + ADP in the intracellular. ADP:D-glucose 6-phosphotransferase (EC 2.7.1.147), encoded by Adpgk.
- H(+) + AMP + D-fructofuranose 1,6-bisphosphate(4-) <-> ADP + beta-D-fructofuranose 6-phosphate(2-) in the intracellular. ADP:D-fructose-6-phosphate 1-phosphotransferase (EC 2.7.1.146), encoded by Fbp2 or Fbp1 or Pfkl or Pfkp or Pfkm.
- H2O + 2,3-bisphosphonato-D-glycerate(5-) <-> 3-phospho-D-glycerate + phosphate in the intracellular. 2,3-bisphospho-D-glycerate 2-phosphohydrolase (EC 3.1.3.13, 5.4.2.4), encoded by Bpgm.
- 3-phosphonato-D-glyceroyl phosphate(4-) + ADP <-> 3-phospho-D-glycerate + ATP in the intracellular. ATP:3-phospho-D-glycerate 1-phosphotransferase (EC 2.7.2.3), encoded by Pgk1 or Pgk2 or Pgk1l1.
- H(+) + 2,3-bisphosphonato-D-glycerate(5-) <-> 3-phosphonato-D-glyceroyl phosphate(4-) in the intracellular. 3-phospho-D-glycerate 1,2-phosphomutase (EC 5.4.2.1, 5.4.2.4), encoded by Bpgm.

Genes: Aldoa, Aldob, Aldoc, Aldoart2, Aldh7a1, Aldh2, Aldh1b1, Aldh9a1, Aldh3a2, Aldh3a1, Aldh1a3, Aldh3b1, Aldh3b3, Akr1a1, Adh5, Adh7, Adh1c, Adh4, Adh6, Pdha2, Pdhb, Pdha1, Dlat, Ldha, Ldhb, Ldhc, Ldhal6b, Ldhal1, Pkm-ps20, Pklr, Pkm, Nme7, Nme1, Nme6, Nme4, Nme5, Nme2, Nme3, Eno2, Eno1, Eno3, Pgam1, Pgam2, Bpgm, Gapdh, Gapdhl10, 293876, Gapdhl9, Gapdhl6, Gapdhl3, 498019, 498099, Gapdh-ps118, 500983, Gapdhs, 685186, 688783, Tpi1, LOC246267, Tpi1l2, Tpi1l1, Pfkl, Pfkp, Pfkm, Fbp2, Fbp1, Gpi, Pgm1, Hkdc1, Hk1, Hk2, Hk3, Gck, Galm, G6pc1, G6pc3, Adpgk, G6pc2, Dld, Ogdhl, Dlst, Ogdh, Pgk1, Pgk2, Pgk1l1, Pck2, Pck1, Acss1, Acss2, Pdhx